Biosynthesis of cofactors - Streptomyces griseoincarnatus (part 2 of 2)
KEGG pathway sgro01240
Organism: Streptomyces griseoincarnatus (Prokaryotes > Bacteria > Actinomycetota > Streptomyces)
Genes are placed on KEGG's reference pathway by orthology. The organism may not use every step.

## Cobalamin biosynthesis, aerobic, uroporphyrinogen III => precorrin 2 => cobyrinate a,c-diamide (module M00925, partly present)
(11) Hydrogenobyrinate a,c diamide => Cob(II)yrinate a,c diamide. Hydrogenobyrinate a,c diamide + Cobalt ion + ATP + H2O <=> Cob(II)yrinate a,c diamide + Orthophosphate + ADP + H+ (R05227, EC 6.6.1.2). Catalysed by cobaltochelatase CobN: cobN (UBV09_07530).

## Riboflavin biosynthesis, plants and bacteria, GTP => riboflavin/FMN/FAD (module M00125, partly present)
(1) GTP => 2,5-Diamino-6-(5-phospho-D-ribosylamino)pyrimidin-4(3H)-one. GTP + 4 H2O <=> Formate + 2,5-Diamino-6-(5-phospho-D-ribosylamino)pyrimidin-4(3H)-one + 2 Orthophosphate (R00425, EC 3.5.4.25). Catalysed by GTP cyclohydrolase II: ribA (UBV09_29255); 3,4-dihydroxy 2-butanone 4-phosphate synthase / GTP cyclohydrolase II: UBV09_05450.
(2) 2,5-Diamino-6-(5-phospho-D-ribosylamino)pyrimidin-4(3H)-one => 5-Amino-6-(5'-phosphoribosylamino)uracil. Reaction R03459. No gene is listed for this step.
(3) 5-Amino-6-(5'-phosphoribosylamino)uracil => 5-Amino-6-(5'-phospho-D-ribitylamino)uracil. Reaction R03458. No gene is listed for this step.
(4) 5-Amino-6-(5'-phospho-D-ribitylamino)uracil => 5-Amino-6-(1-D-ribitylamino)uracil. Reaction R07280. No gene is listed for this step.
(5) New starting compound: D-Ribulose 5-phosphate => L-3,4-Dihydroxybutan-2-one 4-phosphate. D-Ribulose 5-phosphate <=> L-3,4-Dihydroxybutan-2-one 4-phosphate + Formate (R07281, EC 4.1.99.12). Catalysed by 3,4-dihydroxy 2-butanone 4-phosphate synthase / GTP cyclohydrolase II: UBV09_05450.
(6) 5-Amino-6-(1-D-ribitylamino)uracil + L-3,4-Dihydroxybutan-2-one 4-phosphate => 6,7-Dimethyl-8-(D-ribityl)lumazine. 5-Amino-6-(1-D-ribitylamino)uracil + L-3,4-Dihydroxybutan-2-one 4-phosphate <=> 6,7-Dimethyl-8-(D-ribityl)lumazine + 2 H2O + Orthophosphate (R04457, EC 2.5.1.78). Catalysed by 6,7-dimethyl-8-ribityllumazine synthase: ribH (UBV09_05445).
(7) 6,7-Dimethyl-8-(D-ribityl)lumazine => Riboflavin. 2 6,7-Dimethyl-8-(D-ribityl)lumazine <=> Riboflavin + 5-Amino-6-(1-D-ribitylamino)uracil (R00066, EC 2.5.1.9). Catalysed by riboflavin synthase: UBV09_05460.
(8) Riboflavin => FMN. ATP + Riboflavin <=> ADP + FMN (R00549, EC 2.7.1.26). Catalysed by riboflavin kinase / FMN adenylyltransferase: UBV09_24880.
(9) FMN => FAD. ATP + FMN <=> Diphosphate + FAD (R00161, EC 2.7.7.2). Catalysed by riboflavin kinase / FMN adenylyltransferase: UBV09_24880.

## De novo pyrimidine biosynthesis, glutamine (+ PRPP) => UMP (module M00051, partly present)
(1) L-Glutamine => Carbamoyl phosphate. 2 ATP + L-Glutamine + HCO3- + H2O <=> 2 ADP + Orthophosphate + L-Glutamate + Carbamoyl phosphate (R00575, EC 6.3.5.5). Catalysed by carbamoyl-phosphate synthase large subunit: carB (UBV09_05625); carbamoyl-phosphate synthase small subunit: carA (UBV09_05630).
(2) Carbamoyl phosphate => N-Carbamoyl-L-aspartate. Carbamoyl phosphate + L-Aspartate <=> Orthophosphate + N-Carbamoyl-L-aspartate (R01397, EC 2.1.3.2). Catalysed by aspartate carbamoyltransferase catalytic subunit: UBV09_05645.
(3) N-Carbamoyl-L-aspartate => (S)-Dihydroorotate. (S)-Dihydroorotate + H2O <=> N-Carbamoyl-L-aspartate (R01993, EC 3.5.2.3). Catalysed by dihydroorotase: UBV09_05640.
(4) (S)-Dihydroorotate => Orotate. (S)-Dihydroorotate + Quinone <=> Orotate + Hydroquinone (R01868, EC 1.3.5.2). Catalysed by dihydroorotate dehydrogenase: UBV09_05620.
(5) Orotate + 5-Phospho-alpha-D-ribose 1-diphosphate => Orotidine 5'-phosphate. Orotidine 5'-phosphate + Diphosphate <=> Orotate + 5-Phospho-alpha-D-ribose 1-diphosphate (R01870, EC 2.4.2.10). Catalysed by orotate phosphoribosyltransferase: pyrE (UBV09_17825).
(6) Orotidine 5'-phosphate => UMP. Orotidine 5'-phosphate <=> UMP + CO2 (R00965, EC 4.1.1.23). Catalysed by orotidine-5'-phosphate decarboxylase: pyrF (UBV09_05615).

## Thiamine biosynthesis, prokaryotes, AIR (+ DXP/glycine) => TMP/TPP (module M00895, partly present)
(1) Sulfur-carrier protein => Adenylyl-[sulfur-carrier protein]. Reaction R07459. No gene is listed for this step.
(2) Adenylyl-[sulfur-carrier protein] => Thiocarboxy-[sulfur-carrier protein]. Reaction R07461. No gene is listed for this step.
(3) New starting compound: Glycine => Iminoglycine. Glycine + Oxygen <=> Iminoglycine + Hydrogen peroxide (R07463, EC 1.4.3.19). Catalysed by glycine oxidase: thiO (UBV09_08865).
(4) 1-Deoxy-D-xylulose 5-phosphate + Iminoglycine + Thiocarboxy-[sulfur-carrier protein] => 2-[(2R,5Z)-2-Carboxy-4-methylthiazol-5(2H)-ylidene]ethyl phosphate. 1-Deoxy-D-xylulose 5-phosphate + Iminoglycine + Thiocarboxy-[sulfur-carrier protein] <=> 2-[(2R,5Z)-2-Carboxy-4-methylthiazol-5(2H)-ylidene]ethyl phosphate + Sulfur-carrier protein + 2 H2O (R10247, EC 2.8.1.10). Catalysed by thiazole synthase: UBV09_08875.
(5) 2-[(2R,5Z)-2-Carboxy-4-methylthiazol-5(2H)-ylidene]ethyl phosphate => 2-(2-Carboxy-4-methylthiazol-5-yl)ethyl phosphate. Reaction R09977. No gene is listed for this step.
(6) New starting compound: Aminoimidazole ribotide => 4-Amino-2-methyl-5-(phosphooxymethyl)pyrimidine. Aminoimidazole ribotide + S-Adenosyl-L-methionine <=> 4-Amino-2-methyl-5-(phosphooxymethyl)pyrimidine + 5'-Deoxyadenosine + L-Methionine + Formate + CO (R03472, EC 4.1.99.17). Catalysed by phosphomethylpyrimidine synthase: thiC (UBV09_16630).
(7) 4-Amino-2-methyl-5-(phosphooxymethyl)pyrimidine => 4-Amino-5-hydroxymethyl-2-methylpyrimidine diphosphate. ATP + 4-Amino-2-methyl-5-(phosphooxymethyl)pyrimidine <=> ADP + 4-Amino-5-hydroxymethyl-2-methylpyrimidine diphosphate (R04509, EC 2.7.4.7). Catalysed by hydroxymethylpyrimidine/phosphomethylpyrimidine kinase: thiD (UBV09_24325).
(8) 4-Amino-5-hydroxymethyl-2-methylpyrimidine diphosphate + 2-(2-Carboxy-4-methylthiazol-5-yl)ethyl phosphate => Thiamin monophosphate. 4-Amino-5-hydroxymethyl-2-methylpyrimidine diphosphate + 2-(2-Carboxy-4-methylthiazol-5-yl)ethyl phosphate <=> Thiamin monophosphate + Diphosphate + CO2 (R10712, EC 2.5.1.3). Catalysed by thiamine-phosphate pyrophosphorylase: thiE (UBV09_08850).
(9) Thiamin monophosphate => Thiamin diphosphate. ATP + Thiamin monophosphate <=> ADP + Thiamin diphosphate (R00617, EC 2.7.4.16). Catalysed by thiamine-monophosphate kinase: UBV09_24320.

## NAD biosynthesis, tryptophan => quinolinate => NAD (module M00912, partly present)
(1) L-Tryptophan => L-Formylkynurenine. L-Tryptophan + Oxygen <=> L-Formylkynurenine (R00678, EC 1.13.11.11). Catalysed by tryptophan 2,3-dioxygenase: UBV09_00415, UBV09_17845.
(2) L-Formylkynurenine => L-Kynurenine. Reaction R01959. No gene is listed for this step.
(3) L-Kynurenine => 3-Hydroxy-L-kynurenine. Reaction R01960. No gene is listed for this step.
(4) 3-Hydroxy-L-kynurenine => 3-Hydroxyanthranilate. 3-Hydroxy-L-kynurenine + H2O <=> 3-Hydroxyanthranilate + L-Alanine (R02668, EC 3.7.1.3). Catalysed by kynureninase: UBV09_00405, kynU (UBV09_17850).
(5) 3-Hydroxyanthranilate => 2-Amino-3-carboxymuconate semialdehyde. Reaction R02665. No gene is listed for this step.
(6) 2-Amino-3-carboxymuconate semialdehyde => Quinolinate. Quinolinate + H2O <=> 2-Amino-3-carboxymuconate semialdehyde (R04293). Non-enzymatic.
(7) Quinolinate => Nicotinate D-ribonucleotide. Reaction R03348 (nadC), as in step 3 of module M00115.
(8) Nicotinate D-ribonucleotide => Deamino-NAD+. Reaction R03005 (nadD), as in step 4 of module M00115.
(9) Deamino-NAD+ => NAD+. Reaction R00257 (UBV09_09455), as in step 5 of module M00115.

## Molybdenum cofactor biosynthesis, GTP => molybdenum cofactor (module M00880, partly present)
(1) GTP => (8S)-3',8-Cyclo-7,8-dihydroguanosine 5'-triphosphate. GTP + S-Adenosyl-L-methionine + Reduced acceptor <=> (8S)-3',8-Cyclo-7,8-dihydroguanosine 5'-triphosphate + 5'-Deoxyadenosine + L-Methionine + Acceptor (R09394, EC 4.1.99.22). Catalysed by GTP 3',8-cyclase: moaA (UBV09_07370).
(2) (8S)-3',8-Cyclo-7,8-dihydroguanosine 5'-triphosphate => Precursor Z. (8S)-3',8-Cyclo-7,8-dihydroguanosine 5'-triphosphate + H2O <=> Precursor Z + Diphosphate (R11372, EC 4.6.1.17). Catalysed by cyclic pyranopterin monophosphate synthase: moaC (UBV09_14150).
(3) Precursor Z => Molybdopterin. Precursor Z + 2 Thiocarboxy-[sulfur-carrier protein] <=> Molybdopterin + 2 Sulfur-carrier protein (R09395, EC 2.8.1.12). Catalysed by molybdopterin synthase catalytic subunit: UBV09_22525.
(4) Molybdopterin => Adenylated molybdopterin. Reaction R09726. No gene is listed for this step.
(5) Adenylated molybdopterin => Molybdoenzyme molybdenum cofactor. Adenylated molybdopterin + Molybdate <=> Molybdoenzyme molybdenum cofactor + AMP + H2O (R09735, EC 2.10.1.1). Catalysed by molybdopterin molybdotransferase: glp (UBV09_14155), UBV09_17155.

## C1-unit interconversion, prokaryotes (module M00140, partly present)
(1) Tetrahydrofolate => 5,10-Methylenetetrahydrofolate. 5,10-Methylenetetrahydrofolate + Glycine + H2O <=> Tetrahydrofolate + L-Serine (R00945, EC 2.1.2.1). Catalysed by glycine hydroxymethyltransferase: UBV09_20880, glyA (UBV09_23360), glyA (UBV09_23830).
(2) 5,10-Methylenetetrahydrofolate <=> 5,10-Methenyltetrahydrofolate. 5,10-Methylenetetrahydrofolate + NADP+ <=> 5,10-Methenyltetrahydrofolate + NADPH (R01220, EC 1.5.1.5). Catalysed by methylenetetrahydrofolate dehydrogenase (NADP+) / methenyltetrahydrofolate cyclohydrolase: UBV09_20800, UBV09_33310.
(3) 5,10-Methenyltetrahydrofolate <=> 10-Formyltetrahydrofolate. 5,10-Methenyltetrahydrofolate + H2O <=> 10-Formyltetrahydrofolate + H+ (R01655, EC 3.5.4.9). Catalysed by methylenetetrahydrofolate dehydrogenase (NADP+) / methenyltetrahydrofolate cyclohydrolase: UBV09_20800, UBV09_33310.
(4) 10-Formyltetrahydrofolate => Tetrahydrofolate. Reaction R00943. No gene is listed for this step.

## Further reactions
- Malonyl-[acp] methyl ester => 3-Ketoglutaryl-[acp] methyl ester. Malonyl-[acp] methyl ester + Malonyl-[acyl-carrier protein] <=> 3-Ketoglutaryl-[acp] methyl ester + CO2 + Acyl-carrier protein (R10115, EC 2.3.1.179). Catalysed by 3-oxoacyl-[acyl-carrier-protein] synthase II: fabF (UBV09_10225), UBV09_22975.
- 3-Ketoglutaryl-[acp] methyl ester => 3-Hydroxyglutaryl-[acp] methyl ester. 3-Ketoglutaryl-[acp] methyl ester + NADPH + H+ <=> 3-Hydroxyglutaryl-[acp] methyl ester + NADP+ (R10116, EC 1.1.1.100). Catalysed by 3-oxoacyl-[acyl-carrier protein] reductase: UBV09_04690, fabG (UBV09_04985), fabG (UBV09_07335), UBV09_07435, UBV09_19390, UBV09_27655, UBV09_28955.
- Glutaryl-[acp] methyl ester => 3-Ketopimeloyl-[acp] methyl ester. Glutaryl-[acp] methyl ester + Malonyl-[acyl-carrier protein] <=> 3-Ketopimeloyl-[acp] methyl ester + CO2 + Acyl-carrier protein (R10119, EC 2.3.1.179). Catalysed by 3-oxoacyl-[acyl-carrier-protein] synthase II: fabF, UBV09_22975.
- 3-Ketopimeloyl-[acp] methyl ester => 3-Hydroxypimeloyl-[acp] methyl ester. 3-Ketopimeloyl-[acp] methyl ester + NADPH + H+ <=> 3-Hydroxypimeloyl-[acp] methyl ester + NADP+ (R10120, EC 1.1.1.100). Catalysed by 3-oxoacyl-[acyl-carrier protein] reductase: UBV09_04690, fabG, UBV09_07435, UBV09_19390, UBV09_27655, UBV09_28955.
- Demethylmenaquinol => Menaquinol. Demethylmenaquinol + S-Adenosyl-L-methionine <=> Menaquinol + S-Adenosyl-L-homocysteine (R09736, EC 2.1.1.163). Catalysed by demethylmenaquinone methyltransferase / 2-methoxy-6-polyprenyl-1,4-benzoquinol methylase: UBV09_19615.
- 4-Hydroxybenzoate + all-trans-Polyprenyl diphosphate => 4-Hydroxy-3-polyprenylbenzoate. all-trans-Polyprenyl diphosphate + 4-Hydroxybenzoate <=> 4-Hydroxy-3-polyprenylbenzoate + Diphosphate (R05000, EC 2.5.1.39). Catalysed by 4-hydroxybenzoate polyprenyltransferase: mqnP (UBV09_19320).
- 4-Hydroxy-3-polyprenylbenzoate => 2-Polyprenylphenol. 2-Polyprenylphenol + CO2 <=> 4-Hydroxy-3-polyprenylbenzoate (R04985, EC 4.1.1.98). Catalysed by 4-hydroxy-3-polyprenylbenzoate decarboxylase: UBV09_19315; flavin prenyltransferase: UBV09_19330.
- 2-Methoxy-6-all-trans-polyprenyl-1,4-benzoquinol => 5-Methoxy-2-methyl-3-(all-trans-polyprenyl)benzene-1,4-diol. S-Adenosyl-L-methionine + 2-Methoxy-6-all-trans-polyprenyl-1,4-benzoquinol <=> S-Adenosyl-L-homocysteine + 5-Methoxy-2-methyl-3-(all-trans-polyprenyl)benzene-1,4-diol (R09737, EC 2.1.1.201). Catalysed by demethylmenaquinone methyltransferase / 2-methoxy-6-polyprenyl-1,4-benzoquinol methylase: UBV09_19615.
- D-Fructose 6-phosphate => D-Mannose 6-phosphate. D-Mannose 6-phosphate <=> D-Fructose 6-phosphate (R00772, EC 5.3.1.8). Catalysed by mannose-6-phosphate isomerase: manA (UBV09_13335).
- D-Mannose 1-phosphate => GDP-mannose. GTP + D-Mannose 1-phosphate <=> Diphosphate + GDP-mannose (R00885, EC 2.7.7.13). Catalysed by mannose-1-phosphate guanylyltransferase: UBV09_13400.
- 7,8-Dihydroneopterin => 6-(Hydroxymethyl)-7,8-dihydropterin. 7,8-Dihydroneopterin <=> Glycolaldehyde + 6-(Hydroxymethyl)-7,8-dihydropterin (R03504, EC 4.1.2.25). Catalysed by 7,8-dihydroneopterin aldolase/epimerase/oxygenase: folB (UBV09_18620).
- 6-(Hydroxymethyl)-7,8-dihydropterin => Dihydropteroate. 6-(Hydroxymethyl)-7,8-dihydropterin + 4-Aminobenzoate <=> Dihydropteroate + H2O (R03066, EC 2.5.1.15). Catalysed by dihydropteroate synthase: folP (UBV09_18630), folP (UBV09_22210).
- 6-Hydroxymethyl-7,8-dihydropterin diphosphate => Dihydropteroate. 6-Hydroxymethyl-7,8-dihydropterin diphosphate + 4-Aminobenzoate <=> Diphosphate + Dihydropteroate (R03067, EC 2.5.1.15). Catalysed by dihydropteroate synthase: folP.
- Dihydropteroate => Dihydrofolate. ATP + Dihydropteroate + L-Glutamate <=> ADP + Orthophosphate + Dihydrofolate (R02237, EC 6.3.2.12, 6.3.2.17). Catalysed by dihydrofolate synthase / folylpolyglutamate synthase: UBV09_11365.
- D-Glucose 1-phosphate => UDP-glucose. UTP + D-Glucose 1-phosphate <=> Diphosphate + UDP-glucose (R00289, EC 2.7.7.9). Catalysed by UTP--glucose-1-phosphate uridylyltransferase: galU (UBV09_14160).
- UDP-glucose => UDP-glucuronate. UDP-glucose + H2O + 2 NAD+ <=> UDP-glucuronate + 2 NADH + 2 H+ (R00286, EC 1.1.1.22). Catalysed by UDPglucose 6-dehydrogenase: UBV09_13475.
- 2-Oxo-3-hydroxy-4-phosphobutanoate <=> O-Phospho-4-hydroxy-L-threonine. O-Phospho-4-hydroxy-L-threonine + 2-Oxoglutarate <=> 2-Oxo-3-hydroxy-4-phosphobutanoate + L-Glutamate (R05085, EC 2.6.1.52). Catalysed by phosphoserine aminotransferase: serC (UBV09_14780).
- Pyridoxine phosphate => Pyridoxal phosphate. Pyridoxine phosphate + Oxygen <=> Hydrogen peroxide + Pyridoxal phosphate (R00278, EC 1.4.3.5). Catalysed by pyridoxamine 5'-phosphate oxidase: UBV09_14540, pdxH (UBV09_14660).
- (2S)-2-Phospholactate => (2S)-Lactyl-2-diphospho-5'-guanosine. (2S)-2-Phospholactate + GTP <=> (2S)-Lactyl-2-diphospho-5'-guanosine + Diphosphate (R09397, EC 2.7.7.68). Catalysed by 2-phospho-L-lactate/phosphoenolpyruvate guanylyltransferase: cofC (UBV09_24290).
- (2S)-Lactyl-2-diphospho-5'-guanosine + 7,8-Didemethyl-8-hydroxy-5-deazariboflavin => Coenzyme F420-0. 7,8-Didemethyl-8-hydroxy-5-deazariboflavin + (2S)-Lactyl-2-diphospho-5'-guanosine <=> Coenzyme F420-0 + GMP (R09398, EC 2.7.8.28). Catalysed by LPPG:FO 2-phospho-L-lactate transferase: cofD (UBV09_13385).
- D-Glyceraldehyde 3-phosphate => (5-Formylfuran-3-yl)methyl phosphate. (5-Formylfuran-3-yl)methyl phosphate + Orthophosphate + 2 H2O <=> 2 D-Glyceraldehyde 3-phosphate (R10935, EC 4.2.3.153). Catalysed by (5-formylfuran-3-yl)methyl phosphate synthase: UBV09_00545.
- (2R)-O-Phospho-3-sulfolactate => (2R)-3-Sulfolactate. (2R)-O-Phospho-3-sulfolactate + H2O <=> (2R)-3-Sulfolactate + Orthophosphate (R05789, EC 3.1.3.71). Catalysed by 2-phosphosulfolactate phosphatase: UBV09_32625.
- 3-Aminopropanal => beta-Alanine. 3-Aminopropanal + NAD+ + H2O <=> beta-Alanine + NADH + H+ (R00904, EC 1.2.1.3). Catalysed by aldehyde dehydrogenase (NAD+): UBV09_06810, UBV09_18540, UBV09_21270.
- 8-Amino-7-(carboxyamino)nonanoate => Dethiobiotin. 8-Amino-7-(carboxyamino)nonanoate + ATP <=> Dethiobiotin + ADP + Orthophosphate (R12934, EC 6.3.3.3). Catalysed by dethiobiotin synthetase: bioD.
- L-Glutamate => gamma-L-Glutamyl-L-cysteine. ATP + L-Glutamate + L-Cysteine <=> ADP + Orthophosphate + gamma-L-Glutamyl-L-cysteine (R00894, EC 6.3.2.2). Catalysed by glutamate---cysteine ligase: egtA (UBV09_30945).
- D-Ribose 5-phosphate + D-Glyceraldehyde 3-phosphate + L-Glutamine => Pyridoxal phosphate. D-Ribose 5-phosphate + D-Glyceraldehyde 3-phosphate + L-Glutamine <=> Pyridoxal phosphate + L-Glutamate + 3 H2O + Orthophosphate (R10089, EC 4.3.3.6). Catalysed by pyridoxal 5'-phosphate synthase pdxS subunit: pdxS (UBV09_05815); pyridoxal 5'-phosphate synthase pdxT subunit: pdxT (UBV09_05810).
- 7,8-Dihydroneopterin 3'-triphosphate => 7,8-Dihydroneopterin. 7,8-Dihydroneopterin 3'-triphosphate + 3 H2O <=> 7,8-Dihydroneopterin + 3 Orthophosphate (R04620, EC 3.1.3.1). Catalysed by alkaline phosphatase D: UBV09_02535, UBV09_04665, UBV09_08655, UBV09_09605.
- Chorismate => 4-Amino-4-deoxychorismate. Chorismate + L-Glutamine <=> 4-Amino-4-deoxychorismate + L-Glutamate (R01716, EC 2.6.1.85). Catalysed by para-aminobenzoate synthetase component II: UBV09_16995; para-aminobenzoate synthetase component I: UBV09_05955.
- Phylloquinone => Phylloquinol. Phylloquinone + NADH + H+ <=> Phylloquinol + NAD+ (R03816, EC 1.6.5.2). Catalysed by NAD(P)H dehydrogenase (quinone): UBV09_33535; NAD(P)H dehydrogenase (quinone): UBV09_19790.
- Heme => Heme O. Heme + H2O + trans,trans-Farnesyl diphosphate <=> Heme O + Diphosphate (R07411, EC 2.5.1.141). Catalysed by heme o synthase: UBV09_07950.
- Heme O => Heme A. Heme O + H2O + 2 Acceptor <=> Heme A + 2 Reduced acceptor (R07412, EC 1.17.99.9). Catalysed by heme a synthase: UBV09_07930.
- GTP => 7,8-Dihydroneopterin 3'-triphosphate. GTP + H2O <=> 7,8-Dihydroneopterin 3'-triphosphate + Formate (R00424, EC 3.5.4.16). Catalysed by GTP cyclohydrolase IA: folE (UBV09_18605).
- 4-Methyl-5-(2-phosphooxyethyl)thiazole + 4-Amino-5-hydroxymethyl-2-methylpyrimidine diphosphate => Thiamin monophosphate. 4-Amino-5-hydroxymethyl-2-methylpyrimidine diphosphate + 4-Methyl-5-(2-phosphooxyethyl)thiazole <=> Diphosphate + Thiamin monophosphate (R03223, EC 2.5.1.3). Catalysed by thiamine-phosphate pyrophosphorylase: thiE.
- Menaquinone => Menaquinol. Menaquinone + H+ + NADH <=> Menaquinol + NAD+ (R02964, EC 1.6.5.2). Catalysed by NAD(P)H dehydrogenase (quinone): UBV09_33535; NAD(P)H dehydrogenase (quinone): UBV09_19790.
- NAD+ => NADP+. ATP + NAD+ <=> ADP + NADP+ (R00104, EC 2.7.1.23). Catalysed by NAD+ kinase: UBV09_01450, UBV09_07150.
- Tetrahydrofolate <=> THF-L-glutamate. ATP + Tetrahydrofolate + L-Glutamate <=> ADP + Orthophosphate + THF-L-glutamate (R00942, EC 6.3.2.17). Catalysed by dihydrofolate synthase / folylpolyglutamate synthase: UBV09_11365.
- 4-Amino-5-hydroxymethyl-2-methylpyrimidine => 4-Amino-2-methyl-5-(phosphooxymethyl)pyrimidine. ATP + 4-Amino-5-hydroxymethyl-2-methylpyrimidine <=> ADP + 4-Amino-2-methyl-5-(phosphooxymethyl)pyrimidine (R03471, EC 2.7.1.49). Catalysed by hydroxymethylpyrimidine/phosphomethylpyrimidine kinase: thiD.
- Enzyme N6-(dihydrolipoyl)lysine <=> Enzyme N6-(lipoyl)lysine. Enzyme N6-(dihydrolipoyl)lysine + NAD+ <=> Enzyme N6-(lipoyl)lysine + NADH + H+ (R07618, EC 1.8.1.4). Catalysed by dihydrolipoyl dehydrogenase: lpdA (UBV09_09195).
- L-Methionine => S-Adenosyl-L-methionine. Orthophosphate + Diphosphate + S-Adenosyl-L-methionine <=> ATP + L-Methionine + H2O (R00177, EC 2.5.1.6). Catalysed by S-adenosylmethionine synthetase: metK (UBV09_05590), metK (UBV09_33235).
- Nicotinamide => Nicotinate. Nicotinamide + H2O <=> Nicotinate + Ammonia (R01268, EC 3.5.1.19). Catalysed by nicotinamidase/pyrazinamidase: UBV09_12810.
- Nicotinate => Nicotinate D-ribonucleotide. Nicotinate D-ribonucleotide + Diphosphate + ADP + Orthophosphate <=> Nicotinate + 5-Phospho-alpha-D-ribose 1-diphosphate + ATP + H2O + H+ (R01724, EC 6.3.4.21). Catalysed by nicotinate phosphoribosyltransferase: UBV09_01745, UBV09_12805.
- Cob(I)alamin => Cobamide coenzyme. ATP + Cob(I)alamin <=> Triphosphate + Cobamide coenzyme (R01492, EC 2.5.1.17). Catalysed by cob(I)alamin adenosyltransferase: UBV09_23445; cob(I)alamin adenosyltransferase: cobO.
- 3-(4-Hydroxyphenyl)pyruvate => Homogentisate. 3-(4-Hydroxyphenyl)pyruvate + Oxygen <=> Homogentisate + CO2 (R02521, EC 1.13.11.27). Catalysed by 4-hydroxyphenylpyruvate dioxygenase: hppD (UBV09_12850).
- L-Cysteine => [Enzyme]-S-sulfanylcysteine. [Enzyme]-cysteine + L-Cysteine <=> [Enzyme]-S-sulfanylcysteine + L-Alanine (R07460, EC 2.8.1.7). Catalysed by cysteine desulfurase: UBV09_09085, UBV09_23910.
- Octanoic acid => [Lipoyl-carrier protein E2]-N6-octanoyl-L-lysine. ATP + Octanoic acid + Lipoyl-carrier protein E2 <=> [Lipoyl-carrier protein E2]-N6-octanoyl-L-lysine + AMP + Diphosphate (R12429, EC 6.3.1.20). Catalysed by lipoate---protein ligase: UBV09_28245.
- THF-polyglutamate <=> THF-polyglutamate. ATP + THF-polyglutamate(n) + L-Glutamate <=> ADP + Orthophosphate + THF-polyglutamate(n+1) (R04241, EC 6.3.2.17). Catalysed by dihydrofolate synthase / folylpolyglutamate synthase: UBV09_11365.

## Other genes on the map
- folK (UBV09_18615): (GenBank) 2-amino-4-hydroxy-6-hydroxymethyldihydropteridine diphosphokinase [K00950; EC 2.7.6.3]

## Modules complete in this genome
- Adenine ribonucleotide biosynthesis, IMP => ADP,ATP (M00049)
- Pyrimidine ribonucleotide biosynthesis, UMP => UDP/UTP,CDP/CTP (M00052)
- NAD biosynthesis, aspartate => quinolinate => NAD (M00115)
- Pantothenate biosynthesis, valine/L-aspartate => pantothenate (M00119)
- Coenzyme A biosynthesis, pantothenate => CoA (M00120)
- Cobalamin biosynthesis, cobyrinate a,c-diamide => cobalamin (M00122)
- Biotin biosynthesis, pimeloyl-ACP/CoA => biotin (M00123)
- Siroheme biosynthesis, glutamyl-tRNA => siroheme (M00846)
- Lipoic acid biosynthesis, plants and bacteria, octanoyl-ACP => dihydrolipoyl-E2/H (M00881)
- Heme biosynthesis, bacteria, glutamyl-tRNA => coproporphyrin III => heme (M00926)
- Pyridoxal phosphate biosynthesis, R5P + glyceraldehyde-3P + glutamine => pyridoxal-P (M00916)
- Menaquinone biosynthesis, futalosine pathway (M00930)
